Ubiquinone and other terpenoid-quinone biosynthesis in an organism or community that the file does not name
Subsystem of bin56.mdl (vicru93/Community-scale-metabolic-modelling-in-AD), a genome-scale metabolic model of an organism or community that the file does not name. It holds 11 reactions and 6 genes.
The model file names no subsystems; reactions are grouped by the subsystem or pathway that their identifiers have in BiGG, VMH, KEGG or MetaCyc, so a group may be only a fragment of its pathway.

- 2-Oxoglutarate + L-Tyrosine <=> L-Glutamate + p-hydroxyphenylpyruvate in the cytosol. L-Tyrosine:2-oxoglutarate aminotransferase (EC 2.6.1.5, 2.6.1.1, 2.6.1.57, 2.6.1.9), encoded by (bin56.fa_assembly.RAST.CDS.619_mRNA and bin56.fa_assembly.RAST.CDS.2135 and bin56.fa_assembly.RAST.CDS.2135_mRNA and bin56.fa_assembly.RAST.CDS.619) or (bin56.fa_assembly.RAST.CDS.704_mRNA and bin56.fa_assembly.RAST.CDS.704).
- Chorismate => 4-Hydroxybenzoate + Pyruvate in the cytosol. chorismate pyruvate-lyase (4-hydroxybenzoate-forming) (EC 4.1.3.40), no gene assigned.
- 4-Hydroxybenzoate + Farnesylfarnesylgeraniol => 3-Octaprenyl-4-hydroxybenzoate + PPi + H+ in the cytosol. all-trans-octaprenyl-diphosphate:4-hydroxybenzoate 3-octaprenyltransferase (EC 2.5.1.39, 2.5.1.-), no gene assigned.
- H+ + 3-Octaprenyl-4-hydroxybenzoate => CO2 + 2-Octaprenylphenol in the cytosol. 3-octaprenyl-4-hydroxybenzoate carboxy-lyase (EC 4.1.1.-), no gene assigned.
- Chorismate => Isochorismate in the cytosol. Chorismate hydroxymutase (EC 5.4.4.2, 5.4.99.6), no gene assigned.
- Isochorismate + 2-Oxoglutarate + H+ => CO2 + 2-Succinyl-5-enolpyruvyl-6-hydroxy-3-cyclohexene-1-carboxylate in the cytosol. 2-succinyl-5-enolpyruvyl-6-hydroxy-3-cyclohexene-1-carboxylate synthase (EC 2.2.1.9), no gene assigned.
- 2-Succinyl-5-enolpyruvyl-6-hydroxy-3-cyclohexene-1-carboxylate => SHCHC + Pyruvate in the cytosol. 2-succinyl-6-hydroxy-2,4-cyclohexadiene-1-carboxylate synthase (EC 4.2.99.20), no gene assigned.
- SHCHC => H2O + Succinylbenzoate in the cytosol. (1R,6R)-6-hydroxy-2-succinylcyclohexa-2,4-diene-1-carboxylate hydrolyase (2-succinylbenzoate-forming) (EC 4.2.1.113), no gene assigned.
- Succinylbenzoate + ATP + CoA => PPi + AMP + H+ + Succinylbenzoyl-CoA in the cytosol. O-Succinylbenzoate:CoA ligase (AMP-forming) (EC 6.2.1.26), no gene assigned.
- Succinylbenzoyl-CoA => CoA + 1-4-Dihydroxy-2-naphthoate in the cytosol. O-Succinylbenzoyl-CoA 1,4-dihydroxy-2-naphthoate-lyase (EC 4.1.3.36), no gene assigned.
- S-Adenosyl-L-methionine + 2-Octaprenyl-6-hydroxyphenol => S-Adenosyl-homocysteine + H+ + 2-Octaprenyl-6-methoxyphenol in the cytosol. S-adenosyl-L-methionine:3-(all-trans-octaprenyl)benzene-1,2-diol 2-O-methyltransferase (EC 2.1.1.222), no gene assigned.